capsaicin biosynthesis in an organism or community that the file does not name
Subsystem of agita_genomic (mishakula-group/Dechloromonas_agitata_GSM), a genome-scale metabolic model of an organism or community that the file does not name. It holds 22 reactions and 2 genes.

reaction | equation | compartment | EC | gene rule | PMID
rxn00873_c0: Butanoate:CoA ligase (AMP-forming) | ATP-c0 + CoA-c0 + Butyrate => PPi-c0 + H+-c0 + AMP-c0 + Butyryl-CoA-c0 | cytosol | 6.2.1.3 | NZ_KI912532_1_2278586_2280244 or NZ_KI912532_1_615450_613840 | -
rxn10019_c0: fatty-acid--CoA ligase (Iso-C16:1) | ATP-c0 + CoA-c0 + Fatty acid (Iso-C16-c0 <=> PPi-c0 + H+-c0 + AMP-c0 + Iso-C16:1 CoA | cytosol | 6.2.1.3 | NZ_KI912532_1_2278586_2280244 or NZ_KI912532_1_615450_613840 | -
rxn10020_c0: fatty-acid--CoA ligase (anteiso-C17:1) | ATP-c0 + CoA-c0 + Fatty acid (Anteiso-C17-c0 <=> PPi-c0 + H+-c0 + AMP-c0 + Anteiso-C17:1 CoA | cytosol | 6.2.1.3 | NZ_KI912532_1_2278586_2280244 or NZ_KI912532_1_615450_613840 | -
rxn10021_c0: fatty-acid--CoA ligase (Iso-C17:1) | ATP-c0 + CoA-c0 + Fatty acid (Iso-C17-c0 <=> PPi-c0 + H+-c0 + AMP-c0 + Iso-C17:1 CoA | cytosol | 6.2.1.3 | NZ_KI912532_1_2278586_2280244 or NZ_KI912532_1_615450_613840 | -
FACOAL160: Palmitate:CoA ligase (AMP-forming) | ATP-c0 + CoA-c0 + Palmitate-c0 => PPi-c0 + H+-c0 + AMP-c0 + Palmitoyl-CoA-c0 | cytosol | 6.2.1.3 | NZ_KI912532_1_2278586_2280244 or NZ_KI912532_1_615450_613840 | -
rxn05251_c0: FACOAL170(anteiso) | ATP-c0 + CoA-c0 + fa12 => PPi-c0 + AMP-c0 + fa12coa | cytosol | 6.2.1.3 | NZ_KI912532_1_2278586_2280244 or NZ_KI912532_1_615450_613840 | -
rxn05252_c0: FACOAL170(ISO) | ATP-c0 + CoA-c0 + fa11 => PPi-c0 + AMP-c0 + fa11coa | cytosol | 6.2.1.3 | NZ_KI912532_1_2278586_2280244 or NZ_KI912532_1_615450_613840 | -
rxn05736_c0: acyl-coenzyme A ligase | ATP-c0 + CoA-c0 + Myristic acid => PPi-c0 + H+-c0 + AMP-c0 + Myristoyl-CoA-c0 | cytosol | 6.2.1.3 | NZ_KI912532_1_2278586_2280244 or NZ_KI912532_1_615450_613840 | -
rxn08448_c0: fatty-acid-CoA ligase (decanoate transport via vectoral Co-A coupling) | ATP-c0 [cytosol] + CoA-c0 [cytosol] + H+-e0 [extracellular] + Decanoate [extracellular] => PPi-c0 [cytosol] + 2 H+-c0 [cytosol] + AMP-c0 [cytosol] + Decanoyl-CoA-c0 [cytosol] | several | 6.2.1.3 | NZ_KI912532_1_2278586_2280244 or NZ_KI912532_1_615450_613840 | -
rxn08449_c0: fatty-acid-CoA ligase (dodecanoate transport via vectoral Co-A coupling) | ATP-c0 [cytosol] + CoA-c0 [cytosol] + H+-e0 [extracellular] + ddca [extracellular] => PPi-c0 [cytosol] + 2 H+-c0 [cytosol] + AMP-c0 [cytosol] + Lauroyl-CoA-c0 [cytosol] | several | 6.2.1.3 | NZ_KI912532_1_2278586_2280244 or NZ_KI912532_1_615450_613840 | -
rxn08450_c0: fatty-acid-CoA ligase (tetradecanoate transport via vectoral Co-A coupling) | ATP-c0 [cytosol] + CoA-c0 [cytosol] + H+-e0 [extracellular] + Myristic acid [extracellular] => PPi-c0 [cytosol] + 2 H+-c0 [cytosol] + AMP-c0 [cytosol] + Myristoyl-CoA-c0 [cytosol] | several | 6.2.1.3 | NZ_KI912532_1_2278586_2280244 or NZ_KI912532_1_615450_613840 | -
rxn08451_c0: fatty-acid-CoA ligase (tetradecenoate transport via vectoral Co-A coupling) | ATP-c0 [cytosol] + CoA-c0 [cytosol] + H+-e0 [extracellular] + tetradecenoate [extracellular] => PPi-c0 [cytosol] + H+-c0 [cytosol] + AMP-c0 [cytosol] + Tetradecenoyl-CoA [cytosol] | several | 6.2.1.3 | NZ_KI912532_1_2278586_2280244 or NZ_KI912532_1_615450_613840 | -
rxn08452_c0: fatty-acid-CoA ligase (hexadecanoate transport via vectoral Co-A coupling) | ATP-c0 [cytosol] + CoA-c0 [cytosol] + H+-e0 [extracellular] + Palmitate-e0 [extracellular] => PPi-c0 [cytosol] + 2 H+-c0 [cytosol] + AMP-c0 [cytosol] + Palmitoyl-CoA-c0 [cytosol] | several | 6.2.1.3 | NZ_KI912532_1_2278586_2280244 or NZ_KI912532_1_615450_613840 | -
rxn08453_c0: fatty-acid-CoA ligase (hexadecenoate transport via vectoral Co-A coupling) | ATP-c0 [cytosol] + CoA-c0 [cytosol] + H+-e0 [extracellular] + hexadecenoate [extracellular] => PPi-c0 [cytosol] + H+-c0 [cytosol] + AMP-c0 [cytosol] + Hexadecenoyl-CoA [cytosol] | several | 6.2.1.3 | NZ_KI912532_1_2278586_2280244 or NZ_KI912532_1_615450_613840 | -
rxn08454_c0: fatty-acid-CoA ligase (octadecanoate transport via vectoral Co-A coupling) | ATP-c0 [cytosol] + CoA-c0 [cytosol] + H+-e0 [extracellular] + ocdca-e0 [extracellular] => PPi-c0 [cytosol] + 2 H+-c0 [cytosol] + AMP-c0 [cytosol] + strcoa-c0 [cytosol] | several | 6.2.1.3 | NZ_KI912532_1_2278586_2280244 or NZ_KI912532_1_615450_613840 | -
rxn08455_c0: fatty-acid-CoA ligase (octadecenoate transport via vectoral Co-A coupling) | ATP-c0 [cytosol] + CoA-c0 [cytosol] + H+-e0 [extracellular] + octadecenoate [extracellular] => PPi-c0 [cytosol] + H+-c0 [cytosol] + AMP-c0 [cytosol] + Octadecenoyl-CoA [cytosol] | several | 6.2.1.3 | NZ_KI912532_1_2278586_2280244 or NZ_KI912532_1_615450_613840 | -
rxn08456_c0: fatty-acid-CoA ligase (hexanoate transport via vectoral Co-A coupling) | ATP-c0 [cytosol] + CoA-c0 [cytosol] + H+-e0 [extracellular] + Hexanoate-e0 [extracellular] => PPi-c0 [cytosol] + 2 H+-c0 [cytosol] + AMP-c0 [cytosol] + Hexanoyl-CoA [cytosol] | several | 6.2.1.3 | NZ_KI912532_1_2278586_2280244 or NZ_KI912532_1_615450_613840 | -
rxn08457_c0: fatty-acid-CoA ligase (octanoate transport via vectoral Co-A coupling) | ATP-c0 [cytosol] + CoA-c0 [cytosol] + H+-e0 [extracellular] + octanoate-e0 [extracellular] => PPi-c0 [cytosol] + 2 H+-c0 [cytosol] + AMP-c0 [cytosol] + Octanoyl-CoA-c0 [cytosol] | several | 6.2.1.3 | NZ_KI912532_1_2278586_2280244 or NZ_KI912532_1_615450_613840 | -
FACOAL80: octanoyl-CoA ligase | ATP-c0 + CoA-c0 + octanoate-c0 => PPi-c0 + H+-c0 + AMP-c0 + Octanoyl-CoA-c0 | cytosol | 6.2.1.3 | NZ_KI912532_1_2278586_2280244 or NZ_KI912532_1_615450_613840 | -
FACOAL180: acyl-coenzyme A ligase | ATP-c0 + CoA-c0 + ocdca-c0 => PPi-c0 + H+-c0 + AMP-c0 + strcoa-c0 | cytosol | 6.2.1.3 | NZ_KI912532_1_2278586_2280244 or NZ_KI912532_1_615450_613840 | -
rxn09452_c0: acyl-coenzyme A ligase | ATP-c0 + CoA-c0 + ddca => PPi-c0 + H+-c0 + AMP-c0 + Lauroyl-CoA-c0 | cytosol | 6.2.1.3 | NZ_KI912532_1_2278586_2280244 or NZ_KI912532_1_615450_613840 | -
rxn09453_c0: fatty-acid--CoA ligase (decanoate), peroxisomal | ATP-c0 + CoA-c0 + Decanoate => PPi-c0 + H+-c0 + AMP-c0 + Decanoyl-CoA-c0 | cytosol | 6.2.1.3 | NZ_KI912532_1_2278586_2280244 or NZ_KI912532_1_615450_613840 | -